Model Exported from COBRA Toolbox (hongzhonglu/yeast_GEM_multi_omics_analysis): Pyruvate metabolism
Organism: Saccharomyces cerevisiae S288C
14 reactions and 17 genes.

reaction | equation | compartment | EC | gene rule | PMID
r_0112: acetyl-CoA synthetase | acetate + ATP + coenzyme A -> acetyl-CoA + AMP + diphosphate | cytoplasm | - | ACS1 [YAL054C] or ACS2 [YLR153C] | -
r_0114: acetyl-CoA synthetase nuclear | acetate + ATP + coenzyme A -> acetyl-CoA + AMP + diphosphate | cytoplasm | - | ACS2 [YLR153C] | -
r_0543: homocitrate synthase | 2-oxoglutarate + acetyl-CoA + H2O -> coenzyme A + H+ + homocitrate | cytoplasm | - | LYS21 [YDL131W] or LYS20 [YDL182W] | -
r_0175: aldehyde dehydrogenase (acetylaldehyde, NADP) | acetaldehyde + H2O + NADP(+) -> acetate + 2 H+ + NADPH | cytoplasm | - | ALD5 [YER073W] or ALD4 [YOR374W] | -
r_0554: hydroxyacylglutathione hydrolase | (R)-S-lactoylglutathione + H2O -> (R)-lactate + glutathione + H+ | cytoplasm | - | GLO4 [YOR040W] | -
r_0688: L-lactaldehyde:NADP+ 1-oxidoreductase | H+ + methylglyoxal + NADPH -> (S)-lactaldehyde + NADP(+) | cytoplasm | - | GRE3 [YHR104W] or GRE2 [YOL151W] | -
r_0696: lactaldehyde dehydrogenase | (S)-lactaldehyde + H2O + NAD -> (S)-lactate + 2 H+ + NADH | cytoplasm | - | GRE2 [YOL151W] | -
r_0719: malic enzyme (NADP) | (S)-malate + NADP(+) -> carbon dioxide + NADPH + pyruvate | cytoplasm | - | MAE1 [YKL029C] | -
r_4755: (R)-2-hydroxyglutarate:pyruvate oxidoreductase | pyruvate + 2-hydroxyglutarate -> (R)-lactate + 2-oxoglutarate | cytoplasm | - | DLD2 [YDL178W] or DLD3 [YEL071W] | -
r_1838: homocitrate synthase | 2-oxoglutarate + acetyl-CoA + H2O -> coenzyme A + H+ + homocitrate | cytoplasm | - | LYS21 [YDL131W] or LYS20 [YDL182W] | -
r_0553: hydroxyacylglutathione hydrolase | (R)-S-lactoylglutathione + H2O -> (R)-lactate + glutathione + H+ | cytoplasm | - | GLO2 [YDR272W] | -
r_0697: lactoylglutathione lyase | glutathione + methylglyoxal -> (R)-S-lactoylglutathione | cytoplasm | - | GLO1 [YML004C] | -
r_0958: pyruvate carboxylase | ATP + bicarbonate + pyruvate -> ADP + H+ + oxaloacetate + phosphate | cytoplasm | - | PYC2 [YBR218C] or PYC1 [YGL062W] | -
r_4185: oxaloacetate carboxy-lyase (pyruvate-forming) | H+ + oxaloacetate -> carbon dioxide + pyruvate | cytoplasm | - | YER010C | -